One subsystem of 1398.0 (lanl/friendlyNets), a genome-scale metabolic model of Heyndrickxia coagulans: 3 reactions and 3 genes.
The model file names no subsystems; reactions are grouped by the subsystem or pathway that their identifiers have in BiGG, VMH, KEGG or MetaCyc, so a group may be only a fragment of its pathway.

reaction | equation | compartment | EC | gene rule | PMID
UDP-N-acetylmuramate:L-alanine ligase (ADP-forming) | UDP-MurNAc + ATP + L-Alanine => UDP-N-acetylmuramoyl-L-alanine + ADP + Phosphate + H+ | cytosol | 6.3.2.8 | QJE32804.1 | -
UDP-N-acetylmuramoyl-L-alanine:D-glutamate ligase(ADP-forming) | ATP + D-Glutamate + UDP-N-acetylmuramoyl-L-alanine => ADP + Phosphate + H+ + UDP-N-acetylmuramoyl-L-alanyl-D-glutamate | cytosol | 6.3.2.9 | QJE33722.1 | -
glutamate racemase | L-Glutamate <=> D-Glutamate | cytosol | 5.1.1.3 | QJE32919.1 | -

Genes: QJE32804.1, QJE33722.1, QJE32919.1

Subsystem: D-Glutamine and D-glutamate metabolism